Klebsiella_aerogenes_MODEL (pavan-kumar-s/community_modelling): Citrate cycle (TCA cycle)
Organism: Klebsiella aerogenes
11 reactions and 13 genes.
The model file names no subsystems; reactions are grouped by the subsystem or pathway that their identifiers have in BiGG, VMH, KEGG or MetaCyc, so a group may be only a fragment of its pathway.

1. (S)-malate:NAD+ oxidoreductase, EC 1.1.1.37, 1.1.1.299
   NAD + L-Malate ⇌ NADH + Oxaloacetate + H+  (cytosol)
   Genes: Klebsiella_aerogenes.CDS.2260

2. acetyl-CoA:oxaloacetate C-acetyltransferase (thioester-hydrolysing), EC 2.3.3.3, 4.1.3.7, 2.3.3.16, 2.3.3.1
   H2O + Acetyl-CoA + Oxaloacetate → CoA + H+ + Citrate  (cytosol)
   Genes: Klebsiella_aerogenes.CDS.2762

3. citrate hydro-lyase (cis-aconitate-forming), EC 4.2.1.4, 4.2.1.3
   Citrate ⇌ H2O + cis-Aconitate  (cytosol)
   Genes: Klebsiella_aerogenes.CDS.617 or Klebsiella_aerogenes.CDS.2945 or Klebsiella_aerogenes.CDS.3048

4. isocitrate hydro-lyase (cis-aconitate-forming), EC 4.2.1.3
   Isocitrate ⇌ H2O + cis-Aconitate  (cytosol)
   Genes: Klebsiella_aerogenes.CDS.617 or Klebsiella_aerogenes.CDS.2945 or Klebsiella_aerogenes.CDS.3048

5. Succinate:CoA ligase (ADP-forming), EC 6.2.1.5
   ATP + CoA + Succinate ⇌ ADP + Phosphate + Succinyl-CoA  (cytosol)
   Genes: Klebsiella_aerogenes.CDS.2769 and Klebsiella_aerogenes.CDS.2770

6. succinyl-CoA:enzyme N6-(dihydrolipoyl)lysine S-succinyltransferase, EC 2.3.1.61
   Succinyl-CoA + Dihydrolipoamide ⇌ CoA + S-Succinyldihydrolipoamide  (cytosol)
   Genes: Klebsiella_aerogenes.CDS.2768

7. 3-Carboxy-1-hydroxypropyl-ThPP:lipoamde, EC 1.2.4.2
   Lipoamide + 3-Carboxy-1-hydroxypropyl-ThPP ⇌ TPP + S-Succinyldihydrolipoamide  (cytosol)
   Genes: Klebsiella_aerogenes.CDS.2767

8. 2-Oxoglutarate:Thiamin diphosphate 2-oxidoreductase(decarboxylating, EC 1.2.4.2
   2-Oxoglutarate + TPP + H+ → CO2 + 3-Carboxy-1-hydroxypropyl-ThPP  (cytosol)
   Genes: Klebsiella_aerogenes.CDS.2767

9. (S)-malate hydro-lyase (fumarate-forming), EC 4.2.1.2
   L-Malate ⇌ H2O + Fumarate  (cytosol)
   Genes: Klebsiella_aerogenes.CDS.1251 or Klebsiella_aerogenes.CDS.1281 or Klebsiella_aerogenes.CDS.1282

10. Isocitrate:NADP+ oxidoreductase (decarboxylating), EC 1.1.1.42
   NADP + Isocitrate ⇌ NADPH + H+ + Oxalosuccinate  (cytosol)
   Genes: Klebsiella_aerogenes.CDS.4554

11. oxalosuccinate carboxy-lyase (2-oxoglutarate-forming), EC 1.1.1.42, 4.1.1.-
   H+ + Oxalosuccinate → CO2 + 2-Oxoglutarate  (cytosol)
   Genes: Klebsiella_aerogenes.CDS.4554